superpathway of chorismate metabolism in an organism or community that the file does not name
Subsystem of bin36.mdl (vicru93/Community-scale-metabolic-modelling-in-AD), a genome-scale metabolic model of an organism or community that the file does not name. It holds 5 reactions.
The model file names no subsystems; reactions are grouped by the subsystem or pathway that their identifiers have in BiGG, VMH, KEGG or MetaCyc, so a group may be only a fragment of its pathway.

- 1-4-Dihydroxy-2-naphthoate + Farnesylfarnesylgeraniol → CO2 + PPi + 2-Demethylmenaquinol 8 in the cytosol. 1,4-dihydroxy-2-naphthoate octaprenyltransferase (EC 2.5.1.74), no gene assigned.
- S-Adenosyl-L-methionine + 2-Demethylmenaquinol 8 → S-Adenosyl-homocysteine + H+ + Menaquinol 8 in the cytosol. S-adenosylmethione:2-demthylmenaquinole methyltransferase (menaquinone 8) (EC 2.1.1.163), no gene assigned.
- 2-Octaprenyl-3-methyl-5-hydroxy-6-methoxy-1,4-benzoquinol + S-Adenosyl-L-methionine → S-Adenosyl-homocysteine + H+ + Ubiquinol-8 in the cytosol. 5-demethylubiquinone-8 methyltransferase (EC 2.1.1.64), no gene assigned.
- H2O + GTP → Formate + H+ + 7,8-Dihydroneopterin 3'-triphosphate in the cytosol. GTP 7,8-8,9-dihydrolase (EC 3.5.4.16), no gene assigned.
- S-Adenosyl-L-methionine + 2-Octaprenyl-6-methoxy-1,4-benzoquinol → S-Adenosyl-homocysteine + H+ + 2-Octaprenyl3-methyl-6-methoxy- 1,4-benzoquinol in the cytosol. 2-Octaprenyl-6-methoxy-benzoquinol methylase (EC 2.1.1.201), no gene assigned.